1946016.0 (lanl/friendlyNets): Methane metabolism
Organism: Alistipes sp. UBA936
3 reactions and 3 genes.
The model file names no subsystems; reactions are grouped by the subsystem or pathway that their identifiers have in BiGG, VMH, KEGG or MetaCyc, so a group may be only a fragment of its pathway.

1. ATP:D-fructose-6-phosphate 1-phosphotransferase (rxn00545_c0), EC 2.7.1.11
   D-fructose-6-phosphate + ATP -> D-fructose-1,6-bisphosphate + ADP + H+  (cytosol)
   Genes: MCX4300900.1

2. D-Fructose-1,6-bisphosphate 1-phosphohydrolase (rxn00549_c0), EC 3.1.3.11
   H2O + D-fructose-1,6-bisphosphate -> Phosphate + D-fructose-6-phosphate  (cytosol)
   Genes: MCX4301602.1

3. D-fructose-1,6-bisphosphate D-glyceraldehyde-3-phosphate-lyase (glycerone-phosphate-forming) (rxn00786_c0), EC 4.1.2.13
   D-fructose-1,6-bisphosphate <-> Glycerone-phosphate + Glyceraldehyde3-phosphate  (cytosol)
   Genes: MCX4302088.1